A KEGG organism pathway
Organism: Xanthomonas citri pv. fuscans (Prokaryotes > Bacteria > other Gammaproteobacteria > Xanthomonas)
Genes are placed on KEGG's reference pathway by orthology. The organism may not use every step.

Reaction sequence 1:
(1) Pyruvate => (S)-2-Acetolactate. (S)-2-Acetolactate + CO2 <=> 2 Pyruvate (R00226, EC 2.2.1.6). Catalysed by acetolactate synthase I/II/III large subunit: ilvG (XFF4834R_chr11950); acetolactate synthase II small subunit: ilvM (XFF4834R_chr11940).
(2) (S)-2-Acetolactate <=> 3-Hydroxy-3-methyl-2-oxobutanoic acid (R05071, EC 1.1.1.86). Catalysed by ketol-acid reductoisomerase: ilvC (XFF4834R_chr11960).
(3) 3-Hydroxy-3-methyl-2-oxobutanoic acid <=> (R)-2,3-Dihydroxy-3-methylbutanoate. (R)-2,3-Dihydroxy-3-methylbutanoate + NADP+ <=> 3-Hydroxy-3-methyl-2-oxobutanoic acid + NADPH + H+ (R04440, EC 1.1.1.86). Catalysed by ketol-acid reductoisomerase: ilvC.
Alternative to steps 2-3: (S)-2-Acetolactate => (R)-2,3-Dihydroxy-3-methylbutanoate. (R)-2,3-Dihydroxy-3-methylbutanoate + NADP+ <=> (S)-2-Acetolactate + NADPH + H+ (R04439, EC 1.1.1.86). Catalysed by ketol-acid reductoisomerase: ilvC.
(4) (R)-2,3-Dihydroxy-3-methylbutanoate => 3-Methyl-2-oxobutanoic acid. (R)-2,3-Dihydroxy-3-methylbutanoate <=> 3-Methyl-2-oxobutanoic acid + H2O (R04441, EC 4.2.1.9). Catalysed by dihydroxy-acid dehydratase: ilvD (XFF4834R_chr03280).
(5) 3-Methyl-2-oxobutanoic acid => L-Valine. L-Valine + 2-Oxoglutarate <=> 3-Methyl-2-oxobutanoic acid + L-Glutamate (R01214, EC 2.6.1.42). Catalysed by branched-chain amino acid aminotransferase: ilvE (XFF4834R_chr09340).
(6) New starting compound: 2-Oxobutanoate => (S)-2-Aceto-2-hydroxybutanoate. Pyruvate + 2-Oxobutanoate <=> (S)-2-Aceto-2-hydroxybutanoate + CO2 (R08648, EC 2.2.1.6). Catalysed by acetolactate synthase I/II/III large subunit: ilvG; acetolactate synthase II small subunit: ilvM.
(7) (S)-2-Aceto-2-hydroxybutanoate <=> (R)-3-Hydroxy-3-methyl-2-oxopentanoate (R05069, EC 1.1.1.86). Catalysed by ketol-acid reductoisomerase: ilvC.
(8) (R)-3-Hydroxy-3-methyl-2-oxopentanoate <=> (R)-2,3-Dihydroxy-3-methylpentanoate. (R)-2,3-Dihydroxy-3-methylpentanoate + NADP+ <=> (R)-3-Hydroxy-3-methyl-2-oxopentanoate + NADPH + H+ (R05068, EC 1.1.1.86). Catalysed by ketol-acid reductoisomerase: ilvC.
(9) (R)-2,3-Dihydroxy-3-methylpentanoate => (S)-3-Methyl-2-oxopentanoic acid. (R)-2,3-Dihydroxy-3-methylpentanoate <=> (S)-3-Methyl-2-oxopentanoic acid + H2O (R05070, EC 4.2.1.9). Catalysed by dihydroxy-acid dehydratase: ilvD.
(10) (S)-3-Methyl-2-oxopentanoic acid => L-Isoleucine. L-Isoleucine + 2-Oxoglutarate <=> (S)-3-Methyl-2-oxopentanoic acid + L-Glutamate (R02199, EC 2.6.1.42). Catalysed by branched-chain amino acid aminotransferase: ilvE.

Reaction sequence 2:
(1) 3-Methyl-2-oxobutanoic acid + Acetyl-CoA => alpha-Isopropylmalate. alpha-Isopropylmalate + CoA <=> Acetyl-CoA + 3-Methyl-2-oxobutanoic acid + H2O (R01213, EC 2.3.3.13). Catalysed by 2-isopropylmalate synthase: leuA (XFF4834R_chr11920).
(2) alpha-Isopropylmalate <=> (2R,3S)-3-Isopropylmalate. alpha-Isopropylmalate <=> 2-Isopropylmaleate + H2O (R03968, EC 4.2.1.33). Catalysed by 3-isopropylmalate/(R)-2-methylmalate dehydratase large subunit: leuC (XFF4834R_chr11890); 3-isopropylmalate/(R)-2-methylmalate dehydratase small subunit: leuD (XFF4834R_chr11900). Then: (2R,3S)-3-Isopropylmalate <=> 2-Isopropylmaleate + H2O (R04001, EC 4.2.1.33). Catalysed by 3-isopropylmalate/(R)-2-methylmalate dehydratase large subunit: leuC; 3-isopropylmalate/(R)-2-methylmalate dehydratase small subunit: leuD.
(3) (2R,3S)-3-Isopropylmalate => 4-Methyl-2-oxopentanoate. (2R,3S)-3-Isopropylmalate + NAD+ <=> (2S)-2-Isopropyl-3-oxosuccinate + NADH + H+ (R04426, EC 1.1.1.85). Catalysed by 3-isopropylmalate dehydrogenase: leuB (XFF4834R_chr11910). Then: 4-Methyl-2-oxopentanoate + CO2 <=> (2S)-2-Isopropyl-3-oxosuccinate (R01652). Non-enzymatic.

Reaction sequence 3 (genes listed for only part of it):
(1) Pyruvate => (R)-2-Methylmalate. Reaction R07399. No gene is listed for this step.
(2) (R)-2-Methylmalate => 2-Methylmaleate. (R)-2-Methylmalate <=> 2-Methylmaleate + H2O (R03896, EC 4.2.1.35). Catalysed by 3-isopropylmalate/(R)-2-methylmalate dehydratase large subunit: leuC; 3-isopropylmalate/(R)-2-methylmalate dehydratase small subunit: leuD.
(3) 2-Methylmaleate => D-erythro-3-Methylmalate. 2-Methylmaleate + H2O <=> D-erythro-3-Methylmalate (R03898, EC 4.2.1.35). Catalysed by 3-isopropylmalate/(R)-2-methylmalate dehydratase large subunit: leuC; 3-isopropylmalate/(R)-2-methylmalate dehydratase small subunit: leuD.
(4) D-erythro-3-Methylmalate => 2-Oxobutanoate. 2-Oxobutanoate + CO2 + NADH + H+ <=> D-erythro-3-Methylmalate + NAD+ (R00994, EC 1.1.1.85). Catalysed by 3-isopropylmalate dehydrogenase: leuB.

Further reactions:
L-Threonine => 2-Oxobutanoate. L-Threonine <=> 2-Oxobutanoate + Ammonia (R00996, EC 4.3.1.19). Catalysed by threonine dehydratase: XFF4834R_chr03650, tdcB (XFF4834R_chr11930).
3-Methyl-2-oxobutanoic acid <=> L-Valine. L-Valine + Pyruvate <=> 3-Methyl-2-oxobutanoic acid + L-Alanine (R01215, EC 2.6.1.66). Catalysed by alanine-synthesizing transaminase: XFF4834R_chr11530.
3-Methyl-2-oxobutanoic acid => L-Valine. L-Valine + H2O + NAD+ <=> 3-Methyl-2-oxobutanoic acid + Ammonia + NADH + H+ (R01434, EC 1.4.1.9). Catalysed by leucine dehydrogenase: XFF4834R_chr31500.
(S)-3-Methyl-2-oxopentanoic acid => L-Isoleucine. L-Isoleucine + NAD+ + H2O <=> (S)-3-Methyl-2-oxopentanoic acid + Ammonia + NADH + H+ (R02196, EC 1.4.1.9). Catalysed by leucine dehydrogenase: XFF4834R_chr31500.
L-Leucine <=> 4-Methyl-2-oxopentanoate. L-Leucine + H2O + NAD+ <=> 4-Methyl-2-oxopentanoate + Ammonia + NADH + H+ (R01088, EC 1.4.1.9). Catalysed by leucine dehydrogenase: XFF4834R_chr31500.
L-Leucine <=> 4-Methyl-2-oxopentanoate. L-Leucine + 2-Oxoglutarate <=> 4-Methyl-2-oxopentanoate + L-Glutamate (R01090, EC 2.6.1.42). Catalysed by branched-chain amino acid aminotransferase: ilvE.

This pathway is Valine, leucine and isoleucine biosynthesis - Xanthomonas citri pv. fuscans.
KEGG pathway xfu00290
Class: Metabolism > Amino acid metabolism

Modules complete in this genome:
Valine/isoleucine biosynthesis, pyruvate => valine / 2-oxobutanoate => isoleucine (M00019)
Isoleucine biosynthesis, threonine => 2-oxobutanoate => isoleucine (M00570)
Leucine biosynthesis, 2-oxoisovalerate => 2-oxoisocaproate (M00432)
